# Nucleotide excision repair - Candidatus Arthromitus sp. SFB-mouse-Yit
KEGG pathway asm03420
Organism: Candidatus Arthromitus sp. SFB-mouse-Yit (Prokaryotes > Bacteria > Clostridia > Neoarthromitus)
Genes are placed on KEGG's reference pathway by orthology. The organism may not use every step.
Class: Genetic Information Processing > Replication and repair

[Genes]
  mfd (MOUSESFB_1358): transcription-repair coupling factor [K03723; EC 5.6.2.4]
  uvrA (MOUSESFB_0072): excinuclease ABC, A subunit [K03701]
  uvrB (MOUSESFB_0071): excinuclease ABC subunit B [K03702]
  uvrC (MOUSESFB_0075): excinuclease ABC, C subunit [K03703]
  pcrA (MOUSESFB_1005): ATP-dependent DNA helicase PcrA [K03657; EC 5.6.2.4]
  MOUSESFB_0138: ATP-dependent DNA helicase [K03657; EC 5.6.2.4]
  MOUSESFB_0509: helicase, UvrD/REP family [K03657; EC 5.6.2.4]
  ligA (MOUSESFB_1004): DNA ligase, NAD-dependent [K01972; EC 6.5.1.2]
